JX_bin_39_pep (JianfengLiu1/Biohydrogen_GEMs_iMeta): Starch and sucrose metabolism
Organism: an organism or community that the file does not name
3 reactions and 2 genes.
The model file names no subsystems; reactions are grouped by the subsystem or pathway that their identifiers have in BiGG, VMH, KEGG or MetaCyc, so a group may be only a fragment of its pathway.

1. Alpha glucosidase, EC 3.2.1.20
   H2O + Maltose -> 2 D-Glucose  (cytosol)
   Genes: JX_bin_39_GM000249

2. Maltose 6  phosphate glucosidase, EC 3.2.1.122
   H2O + Maltose 6'-phosphate <-> D-Glucose 6-phosphate + D-Glucose  (cytosol)

3. MNXR86162
   Maltose + Phosphate -> H2O + Maltose 6'-phosphate  (cytosol)
   Genes: JX_bin_39_GM000856

Genes: JX_bin_39_GM000249, JX_bin_39_GM000856